# Streptomycin biosynthesis - Enterobacter cloacae subsp. cloacae ATCC 13047
KEGG pathway enc00521
Organism: Enterobacter cloacae subsp. cloacae ATCC 13047 (Prokaryotes > Bacteria > Enterobacteria > Enterobacter)
Derived from the reference map by orthology, which does not show that the pathway is active here.
Class: Metabolism > Biosynthesis of other secondary metabolites

dTDP-L-Rha biosynthesis, Glc-1P => dTDP-L-Rha (module M00793, partly present)
1. D-Glucose 1-phosphate => dTDP-glucose. dTTP + D-Glucose 1-phosphate <=> Diphosphate + dTDP-glucose (R02328, EC 2.7.7.24). Catalysed by glucose-1-phosphate thymidylyltransferase: rfbA (ECL_03350).
2. dTDP-glucose => dTDP-4-oxo-6-deoxy-D-glucose. dTDP-glucose <=> dTDP-4-oxo-6-deoxy-D-glucose + H2O (R06513, EC 4.2.1.46). Catalysed by dTDP-glucose 4,6-dehydratase: rfbB (ECL_03351).
3. dTDP-4-oxo-6-deoxy-D-glucose => dTDP-4-dehydro-beta-L-rhamnose. Reaction R06514. No gene is listed for this step.
4. dTDP-4-dehydro-beta-L-rhamnose => dTDP-L-rhamnose. Reaction R02777. No gene is listed for this step.

Further reactions
D-Glucose 1-phosphate <=> D-Glucose 6-phosphate (R08639, EC 5.4.2.2). Catalysed by phosphoglucomutase: ECL_03027.
1D-myo-Inositol 3-phosphate => myo-Inositol. 1D-myo-Inositol 3-phosphate + H2O <=> myo-Inositol + Orthophosphate (R01187, EC 3.1.3.25). Catalysed by myo-inositol-1(or 4)-monophosphatase: ECL_03882.
myo-Inositol => 2,4,6/3,5-Pentahydroxycyclohexanone. myo-Inositol + NAD+ <=> 2,4,6/3,5-Pentahydroxycyclohexanone + NADH + H+ (R01183, EC 1.1.1.18). Catalysed by myo-inositol 2-dehydrogenase / D-chiro-inositol 1-dehydrogenase: iolG (ECL_03807).
D-Glucose => D-Glucose 6-phosphate. ATP + D-Glucose <=> ADP + D-Glucose 6-phosphate (R00299, EC 2.7.1.2). Catalysed by glucokinase: ECL_03726.
